1-acyl-sn-glycerol-3-phosphate acyltransferase epsilon (gene AGPAT5, UniProt Q9NUQ2, HMDBP03003, locus 8p23.1); also called 1-AGP acyltransferase 5, 1-AGPAT 5, 1-acylglycerol-3-phosphate O-acyltransferase 5, LPAAT-epsilon, Lysophosphatidic acid acyltransferase epsilon (part 22 of 90)

Organism: Homo sapiens

Pathways:
Cardiolipin Biosynthesis CL(a-13:0/a-25:0/i-14:0/a-25:0) (SMP45083); Cardiolipin Biosynthesis CL(a-13:0/a-25:0/i-14:0/i-12:0) (SMP45084); Cardiolipin Biosynthesis CL(a-13:0/a-25:0/i-14:0/i-13:0) (SMP45085); Cardiolipin Biosynthesis CL(a-13:0/a-25:0/i-14:0/i-14:0) (SMP45086); Cardiolipin Biosynthesis CL(a-13:0/a-25:0/i-14:0/i-15:0) (SMP45087); Cardiolipin Biosynthesis CL(a-13:0/a-25:0/i-14:0/i-16:0) (SMP45088); Cardiolipin Biosynthesis CL(a-13:0/a-25:0/i-14:0/i-17:0) (SMP45089); Cardiolipin Biosynthesis CL(a-13:0/a-25:0/i-14:0/i-18:0) (SMP45090); Cardiolipin Biosynthesis CL(a-13:0/a-25:0/i-14:0/i-19:0) (SMP45091); Cardiolipin Biosynthesis CL(a-13:0/a-25:0/i-14:0/i-20:0) (SMP45092); Cardiolipin Biosynthesis CL(a-13:0/a-25:0/i-14:0/i-21:0) (SMP45093); Cardiolipin Biosynthesis CL(a-13:0/a-25:0/i-14:0/i-22:0) (SMP45094); Cardiolipin Biosynthesis CL(a-13:0/a-25:0/i-14:0/i-24:0) (SMP45095); Cardiolipin Biosynthesis CL(a-13:0/a-25:0/i-15:0/18:2(9Z,11Z)) (SMP45096); Cardiolipin Biosynthesis CL(a-13:0/a-25:0/i-15:0/a-13:0) (SMP45097); Cardiolipin Biosynthesis CL(a-13:0/a-25:0/i-15:0/a-15:0) (SMP45098); Cardiolipin Biosynthesis CL(a-13:0/a-25:0/i-15:0/a-17:0) (SMP45099); Cardiolipin Biosynthesis CL(a-13:0/a-25:0/i-15:0/a-21:0) (SMP45100); Cardiolipin Biosynthesis CL(a-13:0/a-25:0/i-15:0/a-25:0) (SMP45101); Cardiolipin Biosynthesis CL(a-13:0/a-25:0/i-15:0/i-12:0) (SMP45102); Cardiolipin Biosynthesis CL(a-13:0/a-25:0/i-15:0/i-13:0) (SMP45103); Cardiolipin Biosynthesis CL(a-13:0/a-25:0/i-15:0/i-14:0) (SMP45104); Cardiolipin Biosynthesis CL(a-13:0/a-25:0/i-15:0/i-15:0) (SMP45105); Cardiolipin Biosynthesis CL(a-13:0/a-25:0/i-15:0/i-16:0) (SMP45106); Cardiolipin Biosynthesis CL(a-13:0/a-25:0/i-15:0/i-17:0) (SMP45107); Cardiolipin Biosynthesis CL(a-13:0/a-25:0/i-15:0/i-18:0) (SMP45108); Cardiolipin Biosynthesis CL(a-13:0/a-25:0/i-15:0/i-19:0) (SMP45109); Cardiolipin Biosynthesis CL(a-13:0/a-25:0/i-15:0/i-20:0) (SMP45110); Cardiolipin Biosynthesis CL(a-13:0/a-25:0/i-15:0/i-21:0) (SMP45111); Cardiolipin Biosynthesis CL(a-13:0/a-25:0/i-15:0/i-22:0) (SMP45112); Cardiolipin Biosynthesis CL(a-13:0/a-25:0/i-15:0/i-24:0) (SMP45113); Cardiolipin Biosynthesis CL(a-13:0/a-25:0/i-16:0/18:2(9Z,11Z)) (SMP45114); Cardiolipin Biosynthesis CL(a-13:0/a-25:0/i-16:0/a-13:0) (SMP45115); Cardiolipin Biosynthesis CL(a-13:0/a-25:0/i-16:0/a-15:0) (SMP45116); Cardiolipin Biosynthesis CL(a-13:0/a-25:0/i-16:0/a-17:0) (SMP45117); Cardiolipin Biosynthesis CL(a-13:0/a-25:0/i-16:0/a-21:0) (SMP45118); Cardiolipin Biosynthesis CL(a-13:0/a-25:0/i-16:0/a-25:0) (SMP45119); Cardiolipin Biosynthesis CL(a-13:0/a-25:0/i-16:0/i-12:0) (SMP45120); Cardiolipin Biosynthesis CL(a-13:0/a-25:0/i-16:0/i-13:0) (SMP45121); Cardiolipin Biosynthesis CL(a-13:0/a-25:0/i-16:0/i-14:0) (SMP45122); Cardiolipin Biosynthesis CL(a-13:0/a-25:0/i-16:0/i-15:0) (SMP45123); Cardiolipin Biosynthesis CL(a-13:0/a-25:0/i-16:0/i-16:0) (SMP45124); Cardiolipin Biosynthesis CL(a-13:0/a-25:0/i-16:0/i-17:0) (SMP45125); Cardiolipin Biosynthesis CL(a-13:0/a-25:0/i-16:0/i-18:0) (SMP45126); Cardiolipin Biosynthesis CL(a-13:0/a-25:0/i-16:0/i-19:0) (SMP45127); Cardiolipin Biosynthesis CL(a-13:0/a-25:0/i-16:0/i-20:0) (SMP45128); Cardiolipin Biosynthesis CL(a-13:0/a-25:0/i-16:0/i-21:0) (SMP45129); Cardiolipin Biosynthesis CL(a-13:0/a-25:0/i-16:0/i-22:0) (SMP45130); Cardiolipin Biosynthesis CL(a-13:0/a-25:0/i-16:0/i-24:0) (SMP45131); Cardiolipin Biosynthesis CL(a-13:0/a-25:0/i-17:0/18:2(9Z,11Z)) (SMP45132); Cardiolipin Biosynthesis CL(a-13:0/a-25:0/i-17:0/a-13:0) (SMP45133); Cardiolipin Biosynthesis CL(a-13:0/a-25:0/i-17:0/a-15:0) (SMP45134); Cardiolipin Biosynthesis CL(a-13:0/a-25:0/i-17:0/a-17:0) (SMP45135); Cardiolipin Biosynthesis CL(a-13:0/a-25:0/i-17:0/a-21:0) (SMP45136); Cardiolipin Biosynthesis CL(a-13:0/a-25:0/i-17:0/a-25:0) (SMP45137); Cardiolipin Biosynthesis CL(a-13:0/a-25:0/i-17:0/i-12:0) (SMP45138); Cardiolipin Biosynthesis CL(a-13:0/a-25:0/i-17:0/i-13:0) (SMP45139); Cardiolipin Biosynthesis CL(a-13:0/a-25:0/i-17:0/i-14:0) (SMP45140); Cardiolipin Biosynthesis CL(a-13:0/a-25:0/i-17:0/i-15:0) (SMP45141); Cardiolipin Biosynthesis CL(a-13:0/a-25:0/i-17:0/i-16:0) (SMP45142); Cardiolipin Biosynthesis CL(a-13:0/a-25:0/i-17:0/i-17:0) (SMP45143); Cardiolipin Biosynthesis CL(a-13:0/a-25:0/i-17:0/i-18:0) (SMP45144); Cardiolipin Biosynthesis CL(a-13:0/a-25:0/i-17:0/i-19:0) (SMP45145); Cardiolipin Biosynthesis CL(a-13:0/a-25:0/i-17:0/i-20:0) (SMP45146); Cardiolipin Biosynthesis CL(a-13:0/a-25:0/i-17:0/i-21:0) (SMP45147); Cardiolipin Biosynthesis CL(a-13:0/a-25:0/i-17:0/i-22:0) (SMP45148); Cardiolipin Biosynthesis CL(a-13:0/a-25:0/i-17:0/i-24:0) (SMP45149); Cardiolipin Biosynthesis CL(a-13:0/a-25:0/i-18:0/18:2(9Z,11Z)) (SMP45150); Cardiolipin Biosynthesis CL(a-13:0/a-25:0/i-18:0/a-13:0) (SMP45151); Cardiolipin Biosynthesis CL(a-13:0/a-25:0/i-18:0/a-15:0) (SMP45152); Cardiolipin Biosynthesis CL(a-13:0/a-25:0/i-18:0/a-17:0) (SMP45153); Cardiolipin Biosynthesis CL(a-13:0/a-25:0/i-18:0/a-21:0) (SMP45154); Cardiolipin Biosynthesis CL(a-13:0/a-25:0/i-18:0/a-25:0) (SMP45155); Cardiolipin Biosynthesis CL(a-13:0/a-25:0/i-18:0/i-12:0) (SMP45156); Cardiolipin Biosynthesis CL(a-13:0/a-25:0/i-18:0/i-13:0) (SMP45157); Cardiolipin Biosynthesis CL(a-13:0/a-25:0/i-18:0/i-14:0) (SMP45158); Cardiolipin Biosynthesis CL(a-13:0/a-25:0/i-18:0/i-15:0) (SMP45159); Cardiolipin Biosynthesis CL(a-13:0/a-25:0/i-18:0/i-16:0) (SMP45160); Cardiolipin Biosynthesis CL(a-13:0/a-25:0/i-18:0/i-17:0) (SMP45161); Cardiolipin Biosynthesis CL(a-13:0/a-25:0/i-18:0/i-18:0) (SMP45162); Cardiolipin Biosynthesis CL(a-13:0/a-25:0/i-18:0/i-19:0) (SMP45163); Cardiolipin Biosynthesis CL(a-13:0/a-25:0/i-18:0/i-20:0) (SMP45164); Cardiolipin Biosynthesis CL(a-13:0/a-25:0/i-18:0/i-21:0) (SMP45165); Cardiolipin Biosynthesis CL(a-13:0/a-25:0/i-18:0/i-22:0) (SMP45166); Cardiolipin Biosynthesis CL(a-13:0/a-25:0/i-18:0/i-24:0) (SMP45167); Cardiolipin Biosynthesis CL(a-13:0/a-25:0/i-19:0/18:2(9Z,11Z)) (SMP45168); Cardiolipin Biosynthesis CL(a-13:0/a-25:0/i-19:0/a-13:0) (SMP45169); Cardiolipin Biosynthesis CL(a-13:0/a-25:0/i-19:0/a-15:0) (SMP45170); Cardiolipin Biosynthesis CL(a-13:0/a-25:0/i-19:0/a-17:0) (SMP45171); Cardiolipin Biosynthesis CL(a-13:0/a-25:0/i-19:0/a-21:0) (SMP45172); Cardiolipin Biosynthesis CL(a-13:0/a-25:0/i-19:0/a-25:0) (SMP45173); Cardiolipin Biosynthesis CL(a-13:0/a-25:0/i-19:0/i-12:0) (SMP45174); Cardiolipin Biosynthesis CL(a-13:0/a-25:0/i-19:0/i-13:0) (SMP45175); Cardiolipin Biosynthesis CL(a-13:0/a-25:0/i-19:0/i-14:0) (SMP45176); Cardiolipin Biosynthesis CL(a-13:0/a-25:0/i-19:0/i-15:0) (SMP45177); Cardiolipin Biosynthesis CL(a-13:0/a-25:0/i-19:0/i-16:0) (SMP45178); Cardiolipin Biosynthesis CL(a-13:0/a-25:0/i-19:0/i-17:0) (SMP45179); Cardiolipin Biosynthesis CL(a-13:0/a-25:0/i-19:0/i-18:0) (SMP45180); Cardiolipin Biosynthesis CL(a-13:0/a-25:0/i-19:0/i-19:0) (SMP45181); Cardiolipin Biosynthesis CL(a-13:0/a-25:0/i-19:0/i-20:0) (SMP45182); Cardiolipin Biosynthesis CL(a-13:0/a-25:0/i-19:0/i-21:0) (SMP45183); Cardiolipin Biosynthesis CL(a-13:0/a-25:0/i-19:0/i-22:0) (SMP45184); Cardiolipin Biosynthesis CL(a-13:0/a-25:0/i-19:0/i-24:0) (SMP45185); Cardiolipin Biosynthesis CL(a-13:0/a-25:0/i-20:0/18:2(9Z,11Z)) (SMP45186); Cardiolipin Biosynthesis CL(a-13:0/a-25:0/i-20:0/a-13:0) (SMP45187); Cardiolipin Biosynthesis CL(a-13:0/a-25:0/i-20:0/a-15:0) (SMP45188); Cardiolipin Biosynthesis CL(a-13:0/a-25:0/i-20:0/a-17:0) (SMP45189); Cardiolipin Biosynthesis CL(a-13:0/a-25:0/i-20:0/a-21:0) (SMP45190); Cardiolipin Biosynthesis CL(a-13:0/a-25:0/i-20:0/a-25:0) (SMP45191); Cardiolipin Biosynthesis CL(a-13:0/a-25:0/i-20:0/i-12:0) (SMP45192); Cardiolipin Biosynthesis CL(a-13:0/a-25:0/i-20:0/i-13:0) (SMP45193); Cardiolipin Biosynthesis CL(a-13:0/a-25:0/i-20:0/i-14:0) (SMP45194); Cardiolipin Biosynthesis CL(a-13:0/a-25:0/i-20:0/i-15:0) (SMP45195); Cardiolipin Biosynthesis CL(a-13:0/a-25:0/i-20:0/i-16:0) (SMP45196); Cardiolipin Biosynthesis CL(a-13:0/a-25:0/i-20:0/i-17:0) (SMP45197); Cardiolipin Biosynthesis CL(a-13:0/a-25:0/i-20:0/i-18:0) (SMP45198); Cardiolipin Biosynthesis CL(a-13:0/a-25:0/i-20:0/i-19:0) (SMP45199); Cardiolipin Biosynthesis CL(a-13:0/a-25:0/i-20:0/i-20:0) (SMP45200); Cardiolipin Biosynthesis CL(a-13:0/a-25:0/i-20:0/i-21:0) (SMP45201); Cardiolipin Biosynthesis CL(a-13:0/a-25:0/i-20:0/i-22:0) (SMP45202); Cardiolipin Biosynthesis CL(a-13:0/a-25:0/i-20:0/i-24:0) (SMP45203); Cardiolipin Biosynthesis CL(a-13:0/a-25:0/i-21:0/18:2(9Z,11Z)) (SMP45204); Cardiolipin Biosynthesis CL(a-13:0/a-25:0/i-21:0/a-13:0) (SMP45205); Cardiolipin Biosynthesis CL(a-13:0/a-25:0/i-21:0/a-15:0) (SMP45206); Cardiolipin Biosynthesis CL(a-13:0/a-25:0/i-21:0/a-17:0) (SMP45207); Cardiolipin Biosynthesis CL(a-13:0/a-25:0/i-21:0/a-21:0) (SMP45208); Cardiolipin Biosynthesis CL(a-13:0/a-25:0/i-21:0/a-25:0) (SMP45209); Cardiolipin Biosynthesis CL(a-13:0/a-25:0/i-21:0/i-12:0) (SMP45210); Cardiolipin Biosynthesis CL(a-13:0/a-25:0/i-21:0/i-13:0) (SMP45211); Cardiolipin Biosynthesis CL(a-13:0/a-25:0/i-21:0/i-14:0) (SMP45212); Cardiolipin Biosynthesis CL(a-13:0/a-25:0/i-21:0/i-15:0) (SMP45213); Cardiolipin Biosynthesis CL(a-13:0/a-25:0/i-21:0/i-16:0) (SMP45214); Cardiolipin Biosynthesis CL(a-13:0/a-25:0/i-21:0/i-17:0) (SMP45215); Cardiolipin Biosynthesis CL(a-13:0/a-25:0/i-21:0/i-18:0) (SMP45216); Cardiolipin Biosynthesis CL(a-13:0/a-25:0/i-21:0/i-19:0) (SMP45217); Cardiolipin Biosynthesis CL(a-13:0/a-25:0/i-21:0/i-20:0) (SMP45218); Cardiolipin Biosynthesis CL(a-13:0/a-25:0/i-21:0/i-21:0) (SMP45219); Cardiolipin Biosynthesis CL(a-13:0/a-25:0/i-21:0/i-22:0) (SMP45220); Cardiolipin Biosynthesis CL(a-13:0/a-25:0/i-21:0/i-24:0) (SMP45221); Cardiolipin Biosynthesis CL(a-13:0/a-25:0/i-22:0/18:2(9Z,11Z)) (SMP45222); Cardiolipin Biosynthesis CL(a-13:0/a-25:0/i-22:0/a-13:0) (SMP45223); Cardiolipin Biosynthesis CL(a-13:0/a-25:0/i-22:0/a-15:0) (SMP45224); Cardiolipin Biosynthesis CL(a-13:0/a-25:0/i-22:0/a-17:0) (SMP45225); Cardiolipin Biosynthesis CL(a-13:0/a-25:0/i-22:0/a-21:0) (SMP45226); Cardiolipin Biosynthesis CL(a-13:0/a-25:0/i-22:0/a-25:0) (SMP45227); Cardiolipin Biosynthesis CL(a-13:0/a-25:0/i-22:0/i-12:0) (SMP45228); Cardiolipin Biosynthesis CL(a-13:0/a-25:0/i-22:0/i-13:0) (SMP45229); Cardiolipin Biosynthesis CL(a-13:0/a-25:0/i-22:0/i-14:0) (SMP45230); Cardiolipin Biosynthesis CL(a-13:0/a-25:0/i-22:0/i-15:0) (SMP45231); Cardiolipin Biosynthesis CL(a-13:0/a-25:0/i-22:0/i-16:0) (SMP45232); Cardiolipin Biosynthesis CL(a-13:0/a-25:0/i-22:0/i-17:0) (SMP45233); Cardiolipin Biosynthesis CL(a-13:0/a-25:0/i-22:0/i-18:0) (SMP45234); Cardiolipin Biosynthesis CL(a-13:0/a-25:0/i-22:0/i-19:0) (SMP45235); Cardiolipin Biosynthesis CL(a-13:0/a-25:0/i-22:0/i-20:0) (SMP45236); Cardiolipin Biosynthesis CL(a-13:0/a-25:0/i-22:0/i-21:0) (SMP45237); Cardiolipin Biosynthesis CL(a-13:0/a-25:0/i-22:0/i-22:0) (SMP45238); Cardiolipin Biosynthesis CL(a-13:0/a-25:0/i-22:0/i-24:0) (SMP45239); Cardiolipin Biosynthesis CL(a-13:0/a-25:0/i-24:0/18:2(9Z,11Z)) (SMP45240); Cardiolipin Biosynthesis CL(a-13:0/a-25:0/i-24:0/a-13:0) (SMP45241); Cardiolipin Biosynthesis CL(a-13:0/a-25:0/i-24:0/a-15:0) (SMP45242); Cardiolipin Biosynthesis CL(a-13:0/a-25:0/i-24:0/a-17:0) (SMP45243); Cardiolipin Biosynthesis CL(a-13:0/a-25:0/i-24:0/a-21:0) (SMP45244); Cardiolipin Biosynthesis CL(a-13:0/a-25:0/i-24:0/a-25:0) (SMP45245); Cardiolipin Biosynthesis CL(a-13:0/a-25:0/i-24:0/i-12:0) (SMP45246); Cardiolipin Biosynthesis CL(a-13:0/a-25:0/i-24:0/i-13:0) (SMP45247); Cardiolipin Biosynthesis CL(a-13:0/a-25:0/i-24:0/i-14:0) (SMP45248); Cardiolipin Biosynthesis CL(a-13:0/a-25:0/i-24:0/i-15:0) (SMP45249); Cardiolipin Biosynthesis CL(a-13:0/a-25:0/i-24:0/i-16:0) (SMP45250); Cardiolipin Biosynthesis CL(a-13:0/a-25:0/i-24:0/i-17:0) (SMP45251); Cardiolipin Biosynthesis CL(a-13:0/a-25:0/i-24:0/i-18:0) (SMP45252); Cardiolipin Biosynthesis CL(a-13:0/a-25:0/i-24:0/i-19:0) (SMP45253); Cardiolipin Biosynthesis CL(a-13:0/a-25:0/i-24:0/i-20:0) (SMP45254); Cardiolipin Biosynthesis CL(a-13:0/a-25:0/i-24:0/i-21:0) (SMP45255); Cardiolipin Biosynthesis CL(a-13:0/a-25:0/i-24:0/i-22:0) (SMP45256); Cardiolipin Biosynthesis CL(a-13:0/a-25:0/i-24:0/i-24:0) (SMP45257); Cardiolipin Biosynthesis CL(a-13:0/i-12:0/18:2(9Z,11Z)/18:2(9Z,11Z)) (SMP45258); Cardiolipin Biosynthesis CL(a-13:0/i-12:0/18:2(9Z,11Z)/a-13:0) (SMP45259); Cardiolipin Biosynthesis CL(a-13:0/i-12:0/18:2(9Z,11Z)/a-15:0) (SMP45260); Cardiolipin Biosynthesis CL(a-13:0/i-12:0/18:2(9Z,11Z)/a-17:0) (SMP45261); Cardiolipin Biosynthesis CL(a-13:0/i-12:0/18:2(9Z,11Z)/a-21:0) (SMP45262); Cardiolipin Biosynthesis CL(a-13:0/i-12:0/18:2(9Z,11Z)/a-25:0) (SMP45263); Cardiolipin Biosynthesis CL(a-13:0/i-12:0/18:2(9Z,11Z)/i-12:0) (SMP45264); Cardiolipin Biosynthesis CL(a-13:0/i-12:0/18:2(9Z,11Z)/i-13:0) (SMP45265); Cardiolipin Biosynthesis CL(a-13:0/i-12:0/18:2(9Z,11Z)/i-14:0) (SMP45266); Cardiolipin Biosynthesis CL(a-13:0/i-12:0/18:2(9Z,11Z)/i-15:0) (SMP45267); Cardiolipin Biosynthesis CL(a-13:0/i-12:0/18:2(9Z,11Z)/i-16:0) (SMP45268); Cardiolipin Biosynthesis CL(a-13:0/i-12:0/18:2(9Z,11Z)/i-17:0) (SMP45269); Cardiolipin Biosynthesis CL(a-13:0/i-12:0/18:2(9Z,11Z)/i-18:0) (SMP45270); Cardiolipin Biosynthesis CL(a-13:0/i-12:0/18:2(9Z,11Z)/i-19:0) (SMP45271); Cardiolipin Biosynthesis CL(a-13:0/i-12:0/18:2(9Z,11Z)/i-20:0) (SMP45272); Cardiolipin Biosynthesis CL(a-13:0/i-12:0/18:2(9Z,11Z)/i-21:0) (SMP45273); Cardiolipin Biosynthesis CL(a-13:0/i-12:0/18:2(9Z,11Z)/i-22:0) (SMP45274); Cardiolipin Biosynthesis CL(a-13:0/i-12:0/18:2(9Z,11Z)/i-24:0) (SMP45275); Cardiolipin Biosynthesis CL(a-13:0/i-12:0/a-13:0/a-13:0) (SMP45276); Cardiolipin Biosynthesis CL(a-13:0/i-12:0/a-13:0/a-15:0) (SMP45277); Cardiolipin Biosynthesis CL(a-13:0/i-12:0/a-13:0/a-17:0) (SMP45278); Cardiolipin Biosynthesis CL(a-13:0/i-12:0/a-13:0/a-21:0) (SMP45279); Cardiolipin Biosynthesis CL(a-13:0/i-12:0/a-13:0/a-25:0) (SMP45280); Cardiolipin Biosynthesis CL(a-13:0/i-12:0/a-13:0/i-12:0) (SMP45281); Cardiolipin Biosynthesis CL(a-13:0/i-12:0/a-13:0/i-13:0) (SMP45282); Cardiolipin Biosynthesis CL(a-13:0/i-12:0/a-13:0/i-14:0) (SMP45283); Cardiolipin Biosynthesis CL(a-13:0/i-12:0/a-13:0/i-15:0) (SMP45284); Cardiolipin Biosynthesis CL(a-13:0/i-12:0/a-13:0/i-16:0) (SMP45285); Cardiolipin Biosynthesis CL(a-13:0/i-12:0/a-13:0/i-17:0) (SMP45286); Cardiolipin Biosynthesis CL(a-13:0/i-12:0/a-13:0/i-18:0) (SMP45287); Cardiolipin Biosynthesis CL(a-13:0/i-12:0/a-13:0/i-19:0) (SMP45288); Cardiolipin Biosynthesis CL(a-13:0/i-12:0/a-13:0/i-20:0) (SMP45289); Cardiolipin Biosynthesis CL(a-13:0/i-12:0/a-13:0/i-21:0) (SMP45290); Cardiolipin Biosynthesis CL(a-13:0/i-12:0/a-13:0/i-22:0) (SMP45291); Cardiolipin Biosynthesis CL(a-13:0/i-12:0/a-13:0/i-24:0) (SMP45292); Cardiolipin Biosynthesis CL(a-13:0/i-12:0/a-15:0/18:2(9Z,11Z)) (SMP45293); Cardiolipin Biosynthesis CL(a-13:0/i-12:0/a-15:0/a-13:0) (SMP45294); Cardiolipin Biosynthesis CL(a-13:0/i-12:0/a-15:0/a-15:0) (SMP45295); Cardiolipin Biosynthesis CL(a-13:0/i-12:0/a-15:0/a-17:0) (SMP45296); Cardiolipin Biosynthesis CL(a-13:0/i-12:0/a-15:0/a-21:0) (SMP45297); Cardiolipin Biosynthesis CL(a-13:0/i-12:0/a-15:0/a-25:0) (SMP45298); Cardiolipin Biosynthesis CL(a-13:0/i-12:0/a-15:0/i-12:0) (SMP63447); Cardiolipin Biosynthesis CL(a-13:0/i-12:0/a-15:0/i-13:0) (SMP45300); Cardiolipin Biosynthesis CL(a-13:0/i-12:0/a-15:0/i-14:0) (SMP45301); Cardiolipin Biosynthesis CL(a-13:0/i-12:0/a-15:0/i-15:0) (SMP45302); Cardiolipin Biosynthesis CL(a-13:0/i-12:0/a-15:0/i-16:0) (SMP45303); Cardiolipin Biosynthesis CL(a-13:0/i-12:0/a-15:0/i-17:0) (SMP45304); Cardiolipin Biosynthesis CL(a-13:0/i-12:0/a-15:0/i-18:0) (SMP45305); Cardiolipin Biosynthesis CL(a-13:0/i-12:0/a-15:0/i-19:0) (SMP45306); Cardiolipin Biosynthesis CL(a-13:0/i-12:0/a-15:0/i-20:0) (SMP45307); Cardiolipin Biosynthesis CL(a-13:0/i-12:0/a-15:0/i-21:0) (SMP45308); Cardiolipin Biosynthesis CL(a-13:0/i-12:0/a-15:0/i-22:0) (SMP45309); Cardiolipin Biosynthesis CL(a-13:0/i-12:0/a-15:0/i-24:0) (SMP45310); Cardiolipin Biosynthesis CL(a-13:0/i-12:0/a-17:0/18:2(9Z,11Z)) (SMP45311); Cardiolipin Biosynthesis CL(a-13:0/i-12:0/a-17:0/a-13:0) (SMP45312); Cardiolipin Biosynthesis CL(a-13:0/i-12:0/a-17:0/a-15:0) (SMP45313); Cardiolipin Biosynthesis CL(a-13:0/i-12:0/a-17:0/a-17:0) (SMP45314); Cardiolipin Biosynthesis CL(a-13:0/i-12:0/a-17:0/a-21:0) (SMP45315); Cardiolipin Biosynthesis CL(a-13:0/i-12:0/a-17:0/a-25:0) (SMP45316); Cardiolipin Biosynthesis CL(a-13:0/i-12:0/a-17:0/i-12:0) (SMP45317); Cardiolipin Biosynthesis CL(a-13:0/i-12:0/a-17:0/i-13:0) (SMP45318); Cardiolipin Biosynthesis CL(a-13:0/i-12:0/a-17:0/i-14:0) (SMP45319); Cardiolipin Biosynthesis CL(a-13:0/i-12:0/a-17:0/i-15:0) (SMP45320); Cardiolipin Biosynthesis CL(a-13:0/i-12:0/a-17:0/i-16:0) (SMP45321); Cardiolipin Biosynthesis CL(a-13:0/i-12:0/a-17:0/i-17:0) (SMP45322); Cardiolipin Biosynthesis CL(a-13:0/i-12:0/a-17:0/i-18:0) (SMP45323); Cardiolipin Biosynthesis CL(a-13:0/i-12:0/a-17:0/i-19:0) (SMP45324); Cardiolipin Biosynthesis CL(a-13:0/i-12:0/a-17:0/i-20:0) (SMP45325); Cardiolipin Biosynthesis CL(a-13:0/i-12:0/a-17:0/i-21:0) (SMP45326); Cardiolipin Biosynthesis CL(a-13:0/i-12:0/a-17:0/i-22:0) (SMP45327); Cardiolipin Biosynthesis CL(a-13:0/i-12:0/a-17:0/i-24:0) (SMP45328); Cardiolipin Biosynthesis CL(a-13:0/i-12:0/a-21:0/18:2(9Z,11Z)) (SMP45329); Cardiolipin Biosynthesis CL(a-13:0/i-12:0/a-21:0/a-13:0) (SMP45330); Cardiolipin Biosynthesis CL(a-13:0/i-12:0/a-21:0/a-15:0) (SMP45331); Cardiolipin Biosynthesis CL(a-13:0/i-12:0/a-21:0/a-17:0) (SMP45332); Cardiolipin Biosynthesis CL(a-13:0/i-12:0/a-21:0/a-21:0) (SMP45333); Cardiolipin Biosynthesis CL(a-13:0/i-12:0/a-21:0/a-25:0) (SMP45334); Cardiolipin Biosynthesis CL(a-13:0/i-12:0/a-21:0/i-12:0) (SMP45335); Cardiolipin Biosynthesis CL(a-13:0/i-12:0/a-21:0/i-13:0) (SMP45336); Cardiolipin Biosynthesis CL(a-13:0/i-12:0/a-21:0/i-14:0) (SMP45337); Cardiolipin Biosynthesis CL(a-13:0/i-12:0/a-21:0/i-15:0) (SMP45338); Cardiolipin Biosynthesis CL(a-13:0/i-12:0/a-21:0/i-16:0) (SMP45339); Cardiolipin Biosynthesis CL(a-13:0/i-12:0/a-21:0/i-17:0) (SMP45340); Cardiolipin Biosynthesis CL(a-13:0/i-12:0/a-21:0/i-19:0) (SMP45341); Cardiolipin Biosynthesis CL(a-13:0/i-12:0/a-21:0/i-20:0) (SMP45342); Cardiolipin Biosynthesis CL(a-13:0/i-12:0/a-21:0/i-21:0) (SMP45343); Cardiolipin Biosynthesis CL(a-13:0/i-12:0/a-21:0/i-22:0) (SMP45344); Cardiolipin Biosynthesis CL(a-13:0/i-12:0/a-21:0/i-24:0) (SMP45345); Cardiolipin Biosynthesis CL(a-13:0/i-12:0/a-25:0/18:2(9Z,11Z)) (SMP45346); Cardiolipin Biosynthesis CL(a-13:0/i-12:0/a-25:0/a-13:0) (SMP45347); Cardiolipin Biosynthesis CL(a-13:0/i-12:0/a-25:0/a-15:0) (SMP45348); Cardiolipin Biosynthesis CL(a-13:0/i-12:0/a-25:0/a-17:0) (SMP45349); Cardiolipin Biosynthesis CL(a-13:0/i-12:0/a-25:0/a-21:0) (SMP45350); Cardiolipin Biosynthesis CL(a-13:0/i-12:0/a-25:0/a-25:0) (SMP45351); Cardiolipin Biosynthesis CL(a-13:0/i-12:0/a-25:0/i-12:0) (SMP45352); Cardiolipin Biosynthesis CL(a-13:0/i-12:0/a-25:0/i-13:0) (SMP45353); Cardiolipin Biosynthesis CL(a-13:0/i-12:0/a-25:0/i-14:0) (SMP45354); Cardiolipin Biosynthesis CL(a-13:0/i-12:0/a-25:0/i-15:0) (SMP45355); Cardiolipin Biosynthesis CL(a-13:0/i-12:0/a-25:0/i-16:0) (SMP45356); Cardiolipin Biosynthesis CL(a-13:0/i-12:0/a-25:0/i-17:0) (SMP45357); Cardiolipin Biosynthesis CL(a-13:0/i-12:0/a-25:0/i-18:0) (SMP45358); Cardiolipin Biosynthesis CL(a-13:0/i-12:0/a-25:0/i-19:0) (SMP45359); Cardiolipin Biosynthesis CL(a-13:0/i-12:0/a-25:0/i-20:0) (SMP45360); Cardiolipin Biosynthesis CL(a-13:0/i-12:0/a-25:0/i-21:0) (SMP45361); Cardiolipin Biosynthesis CL(a-13:0/i-12:0/a-25:0/i-22:0) (SMP45362); Cardiolipin Biosynthesis CL(a-13:0/i-12:0/a-25:0/i-24:0) (SMP45363); Cardiolipin Biosynthesis CL(a-13:0/i-12:0/i-12:0/18:2(9Z,11Z)) (SMP45364); Cardiolipin Biosynthesis CL(a-13:0/i-12:0/i-12:0/a-13:0) (SMP45365); Cardiolipin Biosynthesis CL(a-13:0/i-12:0/i-12:0/a-15:0) (SMP45366); Cardiolipin Biosynthesis CL(a-13:0/i-12:0/i-12:0/a-17:0) (SMP45367); Cardiolipin Biosynthesis CL(a-13:0/i-12:0/i-12:0/a-21:0) (SMP45368); Cardiolipin Biosynthesis CL(a-13:0/i-12:0/i-12:0/a-25:0) (SMP45369); Cardiolipin Biosynthesis CL(a-13:0/i-12:0/i-12:0/i-12:0) (SMP45370); Cardiolipin Biosynthesis CL(a-13:0/i-12:0/i-12:0/i-13:0) (SMP45371); Cardiolipin Biosynthesis CL(a-13:0/i-12:0/i-12:0/i-14:0) (SMP45372); Cardiolipin Biosynthesis CL(a-13:0/i-12:0/i-12:0/i-15:0) (SMP45373); Cardiolipin Biosynthesis CL(a-13:0/i-12:0/i-12:0/i-16:0) (SMP45374); Cardiolipin Biosynthesis CL(a-13:0/i-12:0/i-12:0/i-17:0) (SMP45375); Cardiolipin Biosynthesis CL(a-13:0/i-12:0/i-12:0/i-18:0) (SMP45376); Cardiolipin Biosynthesis CL(a-13:0/i-12:0/i-12:0/i-19:0) (SMP45377); Cardiolipin Biosynthesis CL(a-13:0/i-12:0/i-12:0/i-20:0) (SMP45378); Cardiolipin Biosynthesis CL(a-13:0/i-12:0/i-12:0/i-21:0) (SMP45379); Cardiolipin Biosynthesis CL(a-13:0/i-12:0/i-12:0/i-22:0) (SMP45380); Cardiolipin Biosynthesis CL(a-13:0/i-12:0/i-12:0/i-24:0) (SMP45381); Cardiolipin Biosynthesis CL(a-13:0/i-12:0/i-13:0/18:2(9Z,11Z)) (SMP45382); Cardiolipin Biosynthesis CL(a-13:0/i-12:0/i-13:0/a-13:0) (SMP45383); Cardiolipin Biosynthesis CL(a-13:0/i-12:0/i-13:0/a-15:0) (SMP45384); Cardiolipin Biosynthesis CL(a-13:0/i-12:0/i-13:0/a-17:0) (SMP45385); Cardiolipin Biosynthesis CL(a-13:0/i-12:0/i-13:0/a-21:0) (SMP45386); Cardiolipin Biosynthesis CL(a-13:0/i-12:0/i-13:0/a-25:0) (SMP45387); Cardiolipin Biosynthesis CL(a-13:0/i-12:0/i-13:0/i-12:0) (SMP45388); Cardiolipin Biosynthesis CL(a-13:0/i-12:0/i-13:0/i-13:0) (SMP45389); Cardiolipin Biosynthesis CL(a-13:0/i-12:0/i-13:0/i-14:0) (SMP45390); Cardiolipin Biosynthesis CL(a-13:0/i-12:0/i-13:0/i-15:0) (SMP45391); Cardiolipin Biosynthesis CL(a-13:0/i-12:0/i-13:0/i-16:0) (SMP45392); Cardiolipin Biosynthesis CL(a-13:0/i-12:0/i-13:0/i-17:0) (SMP45393); Cardiolipin Biosynthesis CL(a-13:0/i-12:0/i-13:0/i-18:0) (SMP45394); Cardiolipin Biosynthesis CL(a-13:0/i-12:0/i-13:0/i-19:0) (SMP45395); Cardiolipin Biosynthesis CL(a-13:0/i-12:0/i-13:0/i-20:0) (SMP45396); Cardiolipin Biosynthesis CL(a-13:0/i-12:0/i-13:0/i-21:0) (SMP45397); Cardiolipin Biosynthesis CL(a-13:0/i-12:0/i-13:0/i-22:0) (SMP45398); Cardiolipin Biosynthesis CL(a-13:0/i-12:0/i-13:0/i-24:0) (SMP45399); Cardiolipin Biosynthesis CL(a-13:0/i-12:0/i-14:0/18:2(9Z,11Z)) (SMP45400); Cardiolipin Biosynthesis CL(a-13:0/i-12:0/i-14:0/a-13:0) (SMP45401); Cardiolipin Biosynthesis CL(a-13:0/i-12:0/i-14:0/a-15:0) (SMP45402)